L-aspartate degradation III (anaerobic) in an organism or community that the file does not name
Subsystem of GCA_006742065.1 (dienerlab/2026_strain_course), a genome-scale metabolic model of an organism or community that the file does not name. It holds 4 reactions and 4 genes.

- NH3 + ATP + L-Glutamate => Phosphate + H+ + ADP + L-Glutamine in the cytosol. L-Glutamate:ammonia ligase (ADP-forming) (EC 6.3.1.2), encoded by AP019716_1_2059 or AP019716_1_2733.
- L-Aspartate => NH3 + Fumarate in the cytosol. L-Aspartate ammonia-lyase (EC 4.3.1.1), encoded by AP019716_1_1040 or AP019716_1_2551.
- NH3 + ATP + Undecaprenyl-diphospho-N-acetylmuramoyl-(N-acetylglucosamine)-L-alanyl-D-glutamyl-L-lysyl-D-alanyl-D-alanine => Phosphate + H+ + ADP + Undecaprenyl-diphospho-N-acetylmuramoyl-(N-acetylglucosamine)-L-alanyl-D-glutaminyl-L-lysyl-D-alanyl-D-alanine in the cytosol. glutamine synthetase, putative (EC 6.3.1.2), encoded by AP019716_1_2059 or AP019716_1_2733.
- NH3 + ATP + Undecaprenyl-diphospho-N-acetylmuramoyl--N-acetylglucosamine-L-ala-D-glu-meso-2-6-diaminopimeloyl-D-ala-D-ala => Phosphate + H+ + ADP + Undecaprenyl-diphospho-N-acetylmuramoyl-(N-acetylglucosamine)-L-alanyl-D-glutaminyl-meso-2,6-diaminopimeloyl-D-alanyl-D-alanine in the cytosol. glutamine synthetase, putative (EC 6.3.1.2), encoded by AP019716_1_2059 or AP019716_1_2733.

Genes: AP019716_1_2059, AP019716_1_2733, AP019716_1_1040, AP019716_1_2551